Cardiolipin Biosynthesis CL(10:0/21:0/i-21:0/25:0) (SMP0600949)

Organism: Rattus norvegicus
Category: Metabolite Pathway / Metabolic
Propagated by homology from SMP0179088

Description
Cardiolipin (CL) is an important component of the inner mitochondrial membrane where it constitutes about 20% of the total lipid composition. It is essential for the optimal function of numerous enzymes that are involved in mitochondrial energy metabolism (Wikipedia). Cardiolipin biosynthesis occurs mainly in the mitochondria, but there also exists an alternative synthesis route for CDP-diacylglycerol that takes place in the endoplasmic reticulum. This second route may supplement this pathway. All membrane-localized enzymes are coloured dark green in the image. First, dihydroxyacetone phosphate (or glycerone phosphate) from glycolysis is used by the cytosolic enzyme glycerol-3-phosphate dehydrogenase [NAD(+)] to synthesize sn-glycerol 3-phosphate. Second, the mitochondrial outer membrane enzyme glycerol-3-phosphate acyltransferase esterifies an acyl-group to the sn-1 position of sn-glycerol 3-phosphate to form 1-acyl-sn-glycerol 3-phosphate (lysophosphatidic acid or LPA). Third, the enzyme 1-acyl-sn-glycerol-3-phosphate acyltransferase converts LPA into phosphatidic acid (PA or 1,2-diacyl-sn-glycerol 3-phosphate) by esterifying an acyl-group to the sn-2 position of the glycerol backbone. PA is then transferred to the inner mitochondrial membrane to continue cardiolipin synthesis. Fourth, magnesium-dependent phosphatidate cytidylyltransferase catalyzes the conversion of PA into CDP-diacylglycerol. Fifth, CDP-diacylglycerol--glycerol-3-phosphate 3-phosphatidyltransferase synthesizes phosphatidylglycerophosphate (PGP). Sixth, phosphatidylglycerophosphatase and protein-tyrosine phosphatase dephosphorylates PGP to form phosphatidylglycerol (PG). Last, cardiolipin synthase catalyzes the synthesis of cardiolipin by transferring a phosphatidyl group from a second CDP-diacylglycerol to PG. It requires a divalent metal cation cofactor.

References
PMID 15057822, PMID 22673903, PMID 15489334, PMID 15632090